Exchange and demand reactions in Globicatella sanguinis
Subsystem of 13076.0 (lanl/friendlyNets), a genome-scale metabolic model of Globicatella sanguinis. It holds 97 reactions.

Boundary reactions, extracellular space, both ways: H+; Nitrite; Galactose; L-methionine R-oxide; Pb; L-alanylglycine; ala-L-Thr-L; ala-L-glu-L; Salicin; Cd2+; GLUM; D-Fructose; Glycerol-3-phosphate; L-Glutamate; Na+; Cu2+; L-Leucine; D-Mannitol; chromate; Cys-Gly; (R)-3-Hydroxybutanoate; Maltose; Gly-Met; Phosphate; L-Methionine; Zn2+; ala-L-asp-L; Sucrose; Dulcose; 2-keto-3-deoxygluconate; Gly-Phe; Spermidine; D-Methionine; N-Acetyl-D-glucosamine; Gly-Cys; Ursin; Putrescine; XAN; Gly-Gln; Allantoin; L-Arabinose; Sorbitol; Cytosine; D-Mannose; Thiamin; BET; K+; Gly-Tyr; L-Methionine S-oxide; Hg2+; Ala-Leu; gly-asp-L; D-Glucose; TRHL; D-Ribose; gly-pro-L; Gly-Leu; L-Isoleucine; BIOT; Mn2+; gly-glu-L; Ala-Gln; Uracil; L-Glutamine; met-L-ala-L; L-Valine; gly-asn-L; Ala-His; CELB; N-Acetylmuramate; Cl-; H2O; Mg; fe3; O2; CO2.

Boundary reactions, cytosol, leaves the system: Biomass; glycogen(n-1); S-Adenosyl-4-methylthio-2-oxobutanoate.

Boundary reactions, extracellular space, enters the system: L-Lysine; NADP; Folate; Nicotinamide ribonucleotide; Chorismate; L-Tryptophan; Tetrathionate; Adenosine; GSH; Co2+; Ca2+; 8-Amino-7-oxononanoate; Heme; Dephospho-CoA; Fe2+; L-Arginine; 1,2-Diacyl-sn-glycerol dioctadecanoyl.

Boundary reactions, extracellular space, leaves the system: 7-8-Diaminononanoate.